Inositol phosphate metabolism in Bacteroides sp 3 1 23
Subsystem of AGORA2 Bacteroides sp 3 1 23, a genome-scale metabolic model of Bacteroides sp 3 1 23, version 2.01. It holds 5 reactions and 5 genes.

reaction | equation | compartment | EC | gene rule | PMID
MI1PI: Myo-inositol-1-phosphate isomerase | 1D-myo-inositol 1-phosphate(2-) <-> D-Glucose 6-phosphate | cytosol | 5.5.1.4 | 457390.3.peg.1505 | -
MI1PP: Myo-Inositol 1-Phosphatase | H2O + 1D-myo-inositol 1-phosphate(2-) -> myo-inositol + phosphate | cytosol | 3.1.3.25 | 457390.3.peg.1355 | -
INS2D: inositol 2 dehydrogenase | myo-inositol + NAD+ -> 2-Inosose + H+ + NADH | cytosol | 1.1.1.18 | 457390.3.peg.2732 or (457390.3.peg.3352 and 457390.3.peg.3353) | -
MI3PP: Myo-Inositol 3-Phosphatase | H2O + 1D-myo-inositol 3-phosphate(2-) -> myo-inositol + phosphate | cytosol | 3.1.3.25 | 457390.3.peg.1355 | -
MI4PP: Myo-Inositol 4-Phosphatase | H2O + 1D-myo-inositol 4-phosphate(2-) -> myo-inositol + phosphate | cytosol | 3.1.3.25 | 457390.3.peg.1355 | -

Genes: 457390.3.peg.2732, 457390.3.peg.3352, 457390.3.peg.3353, 457390.3.peg.1505, 457390.3.peg.1355